Pathway: Bacterial chemotaxis - Salmonella enterica subsp. enterica serovar Thompson
KEGG pathway sene02030
Organism: Salmonella enterica subsp. enterica serovar Thompson (Prokaryotes > Bacteria > Enterobacteria > Salmonella)
Projected from a reference pathway through KEGG orthologs, so not all of it need apply to this organism.
Class: Cellular Processes > Cell motility

Chemotaxis is the process by which cells sense chemical gradients in their environment and then move towards more favorable conditions. In chemotaxis, events at the receptors control autophosphorylation of the CheA histidine kinase, and the phosphohistidine is the substrate for the response regulator CheY, which catalyzes the transfer of the phosphoryl group to a conserved aspartate. The resulting CheY-P can interact with the switch mechanism in the motor. This interaction causes a change in behavior, such as in direction or speed of rotation of flagella.

## Interactions and regulation (reference wiring, genes placed by orthology)
Key: -> activation, -| inhibition, => induced expression, =| repressed expression, --- binding, -+- dissociation, ..> indirect effect, -/- lost interaction, ... state change.
IA1_09555 [cheA] -> IA1_09530 [cheY]; IA1_09535 [cheB]; IA1_11525 [cheV] (phosphorylation)
IA1_09535 [cheB] -> IA1_15225 [mcp] group (IA1_15225 [mcp], IA1_17350 [mcp], IA1_22140 [tsr], IA1_09545 [tar], IA1_15555 [tar], IA1_08055 [trg]); IA1_15560 [aer] (demethylation, inhibition)
IA1_15560 [aer] -> the complex of IA1_09550 [cheW] + IA1_09555 [cheA]
IA1_15225 [mcp] group -> the complex of IA1_09550 [cheW] + IA1_09555 [cheA]
IA1_09530 [cheY] ..> the complex of fliN + fliM + fliG
the complex of fliN + fliM + fliG ..> the complex of IA1_09565 [motA] + motB
IA1_09540 [cheR] -> IA1_15225 [mcp] group; IA1_15560 [aer] (methylation, inhibition)
IA1_09525 [cheZ] -| IA1_09530 [cheY] (dephosphorylation)
fliN -| IA1_09530 [cheY] (dephosphorylation)
Maltose -> malE
malE -> IA1_09545 [tar]/IA1_15555 [tar]
IA1_09545 [tar]/IA1_15555 [tar] -> the complex of IA1_09550 [cheW] + IA1_09555 [cheA]
D-Ribose -> IA1_18890 [rbsB]
IA1_18890 [rbsB] -> IA1_08055 [trg]
IA1_08055 [trg] -> the complex of IA1_09550 [cheW] + IA1_09555 [cheA]
D-Galactose -> IA1_10955 [mglB]
IA1_10955 [mglB] -> IA1_08055 [trg]
Dipeptide -> IA1_17615 [dppA]
Serine -> IA1_22140 [tsr]
IA1_22140 [tsr] -> the complex of IA1_09550 [cheW] + IA1_09555 [cheA]
L-Aspartate -> IA1_09545 [tar]/IA1_15555 [tar]

## Genes
IA1_15225: methyl-accepting chemotaxis protein [K03406]
IA1_17350: methyl-accepting chemotaxis protein [K03406]
IA1_22140: methyl-accepting chemotaxis protein [K05874]
IA1_09545: methyl-accepting chemotaxis protein [K05875]
IA1_15555: chemotaxis protein [K05875]
IA1_08055: methyl-accepting chemotaxis protein [K05876]
IA1_15560: aerotaxis receptor [K03776]
malE (IA1_20585): sugar ABC transporter substrate-binding protein [K10108]
IA1_18890: D-ribose transporter subunit RbsB [K10439]
IA1_10955: methyl-galactoside ABC transporter substrate-binding protein [K10540]
IA1_17615: peptide ABC transporter substrate-binding protein [K12368]
IA1_09555: chemotaxis protein CheA [K03407; EC 2.7.13.3]
IA1_09550: purine-binding chemotaxis protein [K03408]
IA1_09530: chemotaxis protein CheY [K03413]
IA1_09525: chemotaxis protein CheZ [K03414]
IA1_09535: chemotaxis protein [K03412; EC 3.1.1.61, 3.5.1.44]
IA1_11525: chemotaxis protein CheV [K03415]
IA1_09540: chemotaxis protein CheR [K00575; EC 2.1.1.80]
fliG (IA1_09785): flagellar motor switch protein FliG [K02410]
fliM (IA1_09815): flagellar motor switch protein FliM [K02416]
fliN (IA1_09820): flagellar motor switch protein FliN [K02417]
IA1_09565: flagellar motor protein MotA [K02556]
motB (IA1_09560): flagellar motor protein MotB [K02557]
